Cardiolipin Biosynthesis CL(18:1(11Z)/22:5(7Z,10Z,13Z,16Z,19Z)/22:5(4Z,7Z,10Z,13Z,16Z)/22:6(4Z,7Z,10Z,13Z,16Z,19Z)) (SMP0028836, PW029713)

Organism: Homo sapiens
Category: Metabolic

Summary
Cardiolipin (CL) is an important component of the inner mitochondrial membrane where it constitutes about 20% of the total lipid composition. It is essential for the optimal function of numerous enzymes that are involved in mitochondrial energy metabolism. (Wikipedia) Cardiolipin biosynthesis occurs mainly in the mitochondria, but there also exists an alternative synthesis route for CDP-diacylglycerol that takes place in the endoplasmic reticulum. This second route may supplement this pathway. All membrane-localized enzymes are coloured dark green in the image. First, dihydroxyacetone phosphate (or glycerone phosphate) from glycolysis is used by the cytosolic enzyme glycerol-3-phosphate dehydrogenase [NAD(+)] to synthesize sn-glycerol 3-phosphate. Second, the mitochondrial outer membrane enzyme glycerol-3-phosphate acyltransferase esterifies an acyl-group to the sn-1 position of sn-glycerol 3-phosphate to form 1-acyl-sn-glycerol 3-phosphate (lysophosphatidic acid or LPA). Third, the enzyme 1-acyl-sn-glycerol-3-phosphate acyltransferase converts LPA into phosphatidic acid (PA or 1,2-diacyl-sn-glycerol 3-phosphate) by esterifying an acyl-group to the sn-2 position of the glycerol backbone. PA is then transferred to the inner mitochondrial membrane to continue cardiolipin synthesis. Fourth, magnesium-dependent phosphatidate cytidylyltransferase catalyzes the conversion of PA into CDP-diacylglycerol. Fifth, CDP-diacylglycerol--glycerol-3-phosphate 3-phosphatidyltransferase synthesizes phosphatidylglycerophosphate (PGP). Sixth, phosphatidylglycerophosphatase and protein-tyrosine phosphatase dephosphorylates PGP to form phosphatidylglycerol (PG). Last, cardiolipin synthase catalyzes the synthesis of cardiolipin by transferring a phosphatidyl group from a second CDP-diacylglycerol to PG. It requires a divalent metal cation cofactor.

Proteins
Phosphatidate cytidylyltransferase 2 (CDS2, O95674); Cardiolipin synthase (CRLS1, Q9UJA2); CDP-diacylglycerol--glycerol-3-phosphate 3-phosphatidyltransferase, mitochondrial (PGS1, Q32NB8); Glycerol-3-phosphate acyltransferase 1, mitochondrial (GPAM, Q9HCL2); Glycerol-3-phosphate dehydrogenase [NAD(+)], cytoplasmic (GPD1, P21695); Phosphatidylglycerophosphatase and protein-tyrosine phosphatase 1 (PTPMT1, Q8WUK0); 1-acyl-sn-glycerol-3-phosphate acyltransferase epsilon (AGPAT5, Q9NUQ2)

Metabolites
CDP-DG(18:1(11Z)/22:5(7Z,10Z,13Z,16Z,19Z)); CDP-DG(22:5(4Z,7Z,10Z,13Z,16Z)/22:6(4Z,7Z,10Z,13Z,16Z,19Z)); CL(18:1(11Z)/22:5(7Z,10Z,13Z,16Z,19Z)/22:5(4Z,7Z,10Z,13Z,16Z)/22:6(4Z,7Z,10Z,13Z,16Z,19Z)); Clupanodonoyl-CoA; Coenzyme A; Cytidine monophosphate; Cytidine triphosphate; Dihydroxyacetone phosphate; Glycerol 3-phosphate; Hydrogen Ion; LPA(18:1(11Z)/0:0); NAD; NADH; PA(18:1(11Z)/22:5(7Z,10Z,13Z,16Z,19Z)); PG(18:1(11Z)/22:5(7Z,10Z,13Z,16Z,19Z)); PGP(18:1(11Z)/22:5(7Z,10Z,13Z,16Z,19Z)); Phosphate; Pyrophosphate; Water; cis-Vaccenoyl-CoA

Reactions
1. NADH + Dihydroxyacetone phosphate + Hydrogen Ion => NAD + Glycerol 3-phosphate; enzyme: Glycerol-3-phosphate dehydrogenase [NAD(+)], cytoplasmic (GPD1)
2. Glycerol 3-phosphate + cis-Vaccenoyl-CoA => Coenzyme A + LPA(18:1(11Z)/0:0); enzyme: Glycerol-3-phosphate acyltransferase 1, mitochondrial (GPAM)
3. Clupanodonoyl-CoA + LPA(18:1(11Z)/0:0) => Coenzyme A + PA(18:1(11Z)/22:5(7Z,10Z,13Z,16Z,19Z)); enzyme: 1-acyl-sn-glycerol-3-phosphate acyltransferase epsilon (AGPAT5)
4. Cytidine triphosphate + PA(18:1(11Z)/22:5(7Z,10Z,13Z,16Z,19Z)) => CDP-DG(18:1(11Z)/22:5(7Z,10Z,13Z,16Z,19Z)) + Pyrophosphate; enzyme: Phosphatidate cytidylyltransferase 2 (CDS2); EC 2.7.7.41
5. CDP-DG(18:1(11Z)/22:5(7Z,10Z,13Z,16Z,19Z)) + Glycerol 3-phosphate => Cytidine monophosphate + PGP(18:1(11Z)/22:5(7Z,10Z,13Z,16Z,19Z)); enzyme: CDP-diacylglycerol--glycerol-3-phosphate 3-phosphatidyltransferase, mitochondrial (PGS1); EC 2.7.8.5
6. Water + PGP(18:1(11Z)/22:5(7Z,10Z,13Z,16Z,19Z)) => Phosphate + PG(18:1(11Z)/22:5(7Z,10Z,13Z,16Z,19Z)); enzyme: Phosphatidylglycerophosphatase and protein-tyrosine phosphatase 1 (PTPMT1)
7. CDP-DG(22:5(4Z,7Z,10Z,13Z,16Z)/22:6(4Z,7Z,10Z,13Z,16Z,19Z)) + PG(18:1(11Z)/22:5(7Z,10Z,13Z,16Z,19Z)) => Cytidine monophosphate + CL(18:1(11Z)/22:5(7Z,10Z,13Z,16Z,19Z)/22:5(4Z,7Z,10Z,13Z,16Z)/22:6(4Z,7Z,10Z,13Z,16Z,19Z)); enzyme: Cardiolipin synthase (CRLS1)

Linked pathways
Glycolysis via Dihydroxyacetone phosphate

References
PMID 16678169, PMID 21173190, PMID 22409430, PMID 18238778, PMID 16460752, PMID 24549054, PMID 7772607, PMID 14702039, PMID 17974005